Gut microbiome atlas model msp_0714c: D-Alanine metabolism
Organism: Selenomonas bovis (metagenomic species pangenome msp_0714c)
3 reactions.
The model file names no subsystems; reactions are grouped by the subsystem or pathway that their identifiers have in BiGG, VMH, KEGG or MetaCyc, so a group may be only a fragment of its pathway.

reaction | equation | compartment | EC | gene rule | PMID
L-Alanine racemase | L-Alanine <=> D-Alanine | cytosol | 5.1.1.1 | - | -
D-AlanineD-Alanine ligase (ADP-forming) | ATP + 2 D-Alanine => ADP + Phosphate + H+ + Ala-Ala | cytosol | 6.3.2.4 | - | -
D-Alanine:poly(ribitol phosphate) ligase (AMP-forming) | ATP + D-Alanine + (Ribitol phosphate)n <=> PPi + AMP + O-D-Alanyl-poly(ribitol phosphate) | cytosol | 6.1.1.13 | - | -